460384.0 (lanl/friendlyNets): Pentose and glucuronate interconversions
Organism: Enterocloster lavalensis
18 reactions and 33 genes.
The model file names no subsystems; reactions are grouped by the subsystem or pathway that their identifiers have in BiGG, VMH, KEGG or MetaCyc, so a group may be only a fragment of its pathway.

reaction | equation | compartment | EC | gene rule | PMID
UDP-glucose:NAD+ 6-oxidoreductase | 2 NAD + UDP-glucose + H2O ⇌ 2 NADH + UDPglucuronate + 3 H+ | cytosol | 1.1.1.22 | SET58662.1 or SET59802.1 | -
ATP:D-xylulose 5-phosphotransferase | D-Lyxulose + ATP → D-Xylulose5-phosphate + ADP + H+ | cytosol | 2.7.1.17 | SEU15663.1 or SET16379.1 or SET00052.1 or SET97489.1 | -
L-ribulose-5-phosphate 4-epimerase | L-ribulose-5-phosphate ⇌ D-Xylulose5-phosphate | cytosol | 5.1.3.4 | SET12346.1 or SET49250.1 | -
ATP:D-ribulose 5-phosphotransferase | D-Ribulose + ATP → ADP + H+ + D-Ribulose5-phosphate | cytosol | 2.7.1.16, 2.7.1.47 | SET12367.1 | -
5-Dehydro-4-deoxy-D-glucuronate ketol-isomerase | 5-Dehydro-4-deoxy-D-glucuronate ⇌ 2,5-Diketo-3-deoxy-D-gluconate | cytosol | 5.3.1.17 | SET65284.1 | -
2-Dehydro-3-deoxy-D-gluconate:NAD+ 5-oxidoreductase | NAD + 2-keto-3-deoxygluconate ⇌ NADH + H+ + 2,5-Diketo-3-deoxy-D-gluconate | cytosol | 1.1.1.125, 1.1.1.127 | SET86773.1 or SET75904.1 or SET65265.1 or SET53731.1 | -
L-Arabinose aldose-ketose-isomerase | L-Arabinose ⇌ L-Ribulose | cytosol | 5.3.1.4 | SET12388.1 | -
ATP:L-ribulose 5-phosphotransferase | ATP + L-Ribulose → ADP + H+ + L-ribulose-5-phosphate | cytosol | 2.7.1.16 | SET12367.1 | -
L-ribulose-5-phosphate 3-epimerase | L-ribulose-5-phosphate ⇌ L-Xylulose 5-phosphate | cytosol | 5.-.-.-, 5.1.3.1, 5.1.3.22 | SET49226.1 | -
3-Dehydro-L-gulonate:NADP+ 2-oxidoreductase | 3-Dehydro-L-gulonate + NADP ⇌ 2,3-Dioxo-L-gulonate + NADPH + H+ | cytosol | 1.1.1.130 | SET63454.1 or SET65641.1 or SET94412.1 | -
3-Dehydro-L-gulonate:NAD+ 2-oxidoreductase | NAD + 3-Dehydro-L-gulonate ⇌ NADH + H+ + 2,3-Dioxo-L-gulonate | cytosol | 1.1.1.130 | SET63454.1 or SET65641.1 or SET94412.1 | -
D-Galacturonate aldose-ketose-isomerase | D-Galacturonate ⇌ D-Tagaturonate | cytosol | 5.3.1.12 | SES93341.1 | -
D-Altronate:NAD+ 3-oxidoreductase | D-Altronate + NAD ⇌ NADH + H+ + D-Tagaturonate | cytosol | 1.1.1.58 | SEU18157.1 or SET45271.1 | -
D-Galacturonate aldose-ketose-isomerase | galacturonate ⇌ D-Tagaturonate | cytosol | 5.3.1.12 | SES93341.1 | -
D-altronate hydro-lyase (2-dehydro-3-deoxy-D-gluconate-forming) | D-Altronate → H2O + 2-keto-3-deoxygluconate | cytosol | 4.2.1.7 | SET45393.1 or SET44962.1 or SES93382.1 or SET56046.1 or SET45217.1 or SET56019.1 | -
D-Mannonate:NAD+ 5-oxidoreductase | D-Mannonate + NAD ⇌ D-Fructuronate + NADH + H+ | cytosol | 1.1.1.57 | SET22042.1 or SET74649.1 or SET65854.1 | -
D-glucuronate aldose-ketose-isomerase | Glucuronate ⇌ D-Fructuronate | cytosol | 5.3.1.12 | SES93341.1 | -
D-mannonate hydro-lyase | D-Mannonate → H2O + 2-keto-3-deoxygluconate | cytosol | 4.2.1.8 | SET74633.1 or SET65872.1 | -

Genes: SET58662.1, SET59802.1, SEU15663.1, SET16379.1, SET00052.1, SET97489.1, SET12346.1, SET49250.1, SET12367.1, SET65284.1, SET12388.1, SET63454.1, SET65641.1, SET94412.1, SET86773.1, SET75904.1, SET65265.1, SET53731.1, SES93341.1, SEU18157.1, SET45271.1, SET49226.1, SET45393.1, SET44962.1, SES93382.1, SET56046.1, SET45217.1, SET56019.1, SET22042.1, SET74649.1, SET65854.1, SET74633.1, SET65872.1